S13_minglc_871_04-11-2021 (andreas-wagner-uzh/community-assembly-2022): Cysteine and methionine metabolism
Organism: an organism or community that the file does not name
5 reactions.
The model file names no subsystems; reactions are grouped by the subsystem or pathway that their identifiers have in BiGG, VMH, KEGG or MetaCyc, so a group may be only a fragment of its pathway.

1. 5-(Methylthio)-2,3-dioxopentyl-phosphate phosphohydrolase (R07395)
   H2O + 2,3-diketo5-methylthio-1-phosphopentane => Phosphate + 1,2-dihydroxy-3-keto-5-methylthiopentene  (cytosol)

2. 3-Mercaptopyruvate:cyanide sulfurtransferase (R03105)
   Sulfite + mercppyr => Pyruvate + H+ + tsul  (cytosol)

3. O-Acetyl-L-homoserine acetate-lyase (adding methanethiol) (R01287)
   H2S + O-Acetyl-L-homoserine => Acetate + Homocysteine  (cytosol)

4. (R)-2-hydroxyacid:NAD+ oxidoreductase (R07136)
   NAD + (2R)-3-Sulfolactate <=> NADH + H+ + 3-Sulfopyruvate  (cytosol)

5. rxn01905 (R02618)
   H2O + NAD + 3sala => NADH + NH3 + H+ + 3-Sulfinopyruvate  (cytosol)